Pathway: Nucleotide metabolism - Pseudoalteromonas phenolica
KEGG pathway pphe01232
Organism: Pseudoalteromonas phenolica (Prokaryotes > Bacteria > other Gammaproteobacteria > Pseudoalteromonas)
Projected from a reference pathway through KEGG orthologs, so not all of it need apply to this organism.
Class: Pathway map

[Deoxyribonucleotide biosynthesis, ADP/GDP/CDP/UDP => dATP/dGTP/dCTP/dUTP (module M00053, complete in this genome)]
1. ADP => dADP. dADP + Thioredoxin disulfide + H2O <=> Thioredoxin + ADP (R02017, EC 1.17.4.1). Catalysed by ribonucleoside-diphosphate reductase alpha chain: PP2015_1528; ribonucleoside-diphosphate reductase beta chain: PP2015_1527.
2. dADP <=> dATP. ATP + dADP <=> ADP + dATP (R01137, EC 2.7.4.6). Catalysed by nucleoside-diphosphate kinase: PP2015_504.
3. New starting compound: GDP => dGDP. dGDP + Thioredoxin disulfide + H2O <=> GDP + Thioredoxin (R02019, EC 1.17.4.1). Catalysed by ribonucleoside-diphosphate reductase alpha chain: PP2015_1528; ribonucleoside-diphosphate reductase beta chain: PP2015_1527.
4. dGDP <=> dGTP. ATP + dGDP <=> ADP + dGTP (R01857, EC 2.7.4.6). Catalysed by nucleoside-diphosphate kinase: PP2015_504.
5. New starting compound: CDP => dCDP. dCDP + Thioredoxin disulfide + H2O <=> Thioredoxin + CDP (R02024, EC 1.17.4.1). Catalysed by ribonucleoside-diphosphate reductase alpha chain: PP2015_1528; ribonucleoside-diphosphate reductase beta chain: PP2015_1527.
6. dCDP <=> dCTP. ATP + dCDP <=> ADP + dCTP (R02326, EC 2.7.4.6). Catalysed by nucleoside-diphosphate kinase: PP2015_504.
7. New starting compound: UDP <=> dUDP. dUDP + Thioredoxin disulfide + H2O <=> Thioredoxin + UDP (R02018, EC 1.17.4.1). Catalysed by ribonucleoside-diphosphate reductase alpha chain: PP2015_1528; ribonucleoside-diphosphate reductase beta chain: PP2015_1527.
8. dUDP <=> dUTP. ATP + dUDP <=> ADP + dUTP (R02331, EC 2.7.4.6). Catalysed by nucleoside-diphosphate kinase: PP2015_504.

[Guanine ribonucleotide biosynthesis, IMP => GDP,GTP (module M00050, complete in this genome)]
1. IMP => Xanthosine 5'-phosphate. IMP + NAD+ + H2O <=> Xanthosine 5'-phosphate + NADH + H+ (R01130, EC 1.1.1.205). Catalysed by IMP dehydrogenase: PP2015_2495.
2. Xanthosine 5'-phosphate => GMP. ATP + Xanthosine 5'-phosphate + Ammonia <=> AMP + Diphosphate + GMP (R01230, EC 6.3.5.2). Catalysed by GMP synthase (glutamine-hydrolysing): PP2015_2494. Alternatively: ATP + Xanthosine 5'-phosphate + L-Glutamine + H2O <=> AMP + Diphosphate + GMP + L-Glutamate (R01231, EC 6.3.5.2). Catalysed by GMP synthase (glutamine-hydrolysing): PP2015_2494.
3. GMP <=> GDP. ATP + GMP <=> ADP + GDP (R00332, EC 2.7.4.8). Catalysed by guanylate kinase: PP2015_2913.
4. GDP <=> GTP. ATP + GDP <=> ADP + GTP (R00330, EC 2.7.4.6). Catalysed by nucleoside-diphosphate kinase: PP2015_504.

[Pyrimidine ribonucleotide biosynthesis, UMP => UDP/UTP,CDP/CTP (module M00052, complete in this genome)]
1. UMP <=> UDP. ATP + UMP <=> ADP + UDP (R00158, EC 2.7.4.22). Catalysed by uridylate kinase: PP2015_2318.
2. UDP <=> UTP. ATP + UDP <=> ADP + UTP (R00156, EC 2.7.4.6). Catalysed by nucleoside-diphosphate kinase: PP2015_504.
3. UTP => CTP. ATP + UTP + Ammonia <=> ADP + Orthophosphate + CTP (R00571, EC 6.3.4.2). Catalysed by CTP synthase: PP2015_2114. Alternatively: ATP + UTP + L-Glutamine + H2O <=> ADP + Orthophosphate + CTP + L-Glutamate (R00573, EC 6.3.4.2). Catalysed by CTP synthase: PP2015_2114.
4. CTP <=> CDP. ATP + CDP <=> ADP + CTP (R00570, EC 2.7.4.6). Catalysed by nucleoside-diphosphate kinase: PP2015_504.

[Adenine ribonucleotide biosynthesis, IMP => ADP,ATP (module M00049, complete in this genome)]
1. IMP => N6-(1,2-Dicarboxyethyl)-AMP. GTP + IMP + L-Aspartate <=> GDP + Orthophosphate + N6-(1,2-Dicarboxyethyl)-AMP (R01135, EC 6.3.4.4). Catalysed by adenylosuccinate synthase: PP2015_2825.
2. N6-(1,2-Dicarboxyethyl)-AMP => AMP. N6-(1,2-Dicarboxyethyl)-AMP <=> Fumarate + AMP (R01083, EC 4.3.2.2). Catalysed by adenylosuccinate lyase: PP2015_1485.
3. AMP <=> ADP. ATP + AMP <=> 2 ADP (R00127, EC 2.7.4.3). Catalysed by adenylate kinase: PP2015_1931.
4. ADP <=> ATP. ATP + NDP <=> ADP + Nucleoside triphosphate (R00331, EC 2.7.4.6). Catalysed by nucleoside-diphosphate kinase: PP2015_504.

[Pyrimidine deoxyribonucleotide biosynthesis, UDP => dTTP (module M00938, partly present)]
1. UDP <=> dUDP. Reaction R02018 (PP2015_1528, PP2015_1527), as in step 7 of module M00053.
2. dUDP <=> dUTP. Reaction R02331 (PP2015_504), as in step 8 of module M00053.
3. dUTP => dUMP. Reaction R02100. No gene is listed for this step.
4. dUMP => dTMP. dUMP + 5,10-Methylenetetrahydrofolate <=> Dihydrofolate + dTMP (R02101, EC 2.1.1.45). Catalysed by thymidylate synthase: PP2015_2093.
5. dTMP => dTDP. ATP + dTMP <=> ADP + dTDP (R02094, EC 2.7.4.9). Catalysed by dTMP kinase: PP2015_1968.
6. dTDP <=> dTTP. ATP + dTDP <=> ADP + dTTP (R02093, EC 2.7.4.6). Catalysed by nucleoside-diphosphate kinase: PP2015_504.

[Adenine ribonucleotide degradation, AMP => Urate (module M00958, partly present)]
1. AMP => IMP. Reaction R00181. No gene is listed for this step.
2. IMP => Inosine. IMP + H2O <=> Inosine + Orthophosphate (R01126, EC 3.1.3.5, 3.1.3.-). Catalysed by 5'/3'-nucleotidase: PP2015_2878; 5'-nucleotidase / UDP-sugar diphosphatase: PP2015_4135; GMP/IMP 5'-nucleotidase: PP2015_3075.
3. From the substrate of step 1: AMP => Adenosine. AMP + H2O <=> Adenosine + Orthophosphate (R00183, EC 3.1.3.5). Catalysed by 5'/3'-nucleotidase: PP2015_2878; 5'-nucleotidase / UDP-sugar diphosphatase: PP2015_4135.
4. Adenosine => Inosine. Adenosine + H2O <=> Inosine + Ammonia (R01560, EC 3.5.4.4). Catalysed by adenosine deaminase: PP2015_61; purine-nucleoside/S-methyl-5'-thioadenosine phosphorylase / adenosine deaminase: PP2015_869.
5. Inosine <=> Hypoxanthine. Inosine + Orthophosphate <=> Hypoxanthine + alpha-D-Ribose 1-phosphate (R01863, EC 2.4.2.1). Catalysed by purine-nucleoside phosphorylase: PP2015_3929; purine-nucleoside/S-methyl-5'-thioadenosine phosphorylase / adenosine deaminase: PP2015_869.
6. Hypoxanthine => Xanthine. Reaction R01768 or R01769. No gene is listed for this step.
7. Xanthine => Urate. Reaction R02103 or R02107. No gene is listed for this step.

[Guanine ribonucleotide degradation, GMP => Urate (module M00959, partly present)]
1. GMP => Guanosine. GMP + H2O <=> Guanosine + Orthophosphate (R01227, EC 3.1.3.5, 3.1.3.-). Catalysed by 5'/3'-nucleotidase: PP2015_2878; 5'-nucleotidase / UDP-sugar diphosphatase: PP2015_4135; GMP/IMP 5'-nucleotidase: PP2015_3075.
2. Guanosine <=> Guanine. Guanosine + Orthophosphate <=> Guanine + alpha-D-Ribose 1-phosphate (R02147, EC 2.4.2.1). Catalysed by purine-nucleoside phosphorylase: PP2015_3929; purine-nucleoside/S-methyl-5'-thioadenosine phosphorylase / adenosine deaminase: PP2015_869.
3. Guanine => Xanthine. Reaction R01676. No gene is listed for this step.
4. Xanthine => Urate. Reaction R02103 or R02107. No gene is listed for this step.

[Further reactions]
- AMP => Adenine. AMP + H2O <=> Adenine + D-Ribose 5-phosphate (R00182, EC 3.2.2.4). Catalysed by pyrimidine/purine-5'-nucleotide nucleosidase: PP2015_4184.
- Adenine <=> AMP. AMP + Diphosphate <=> Adenine + 5-Phospho-alpha-D-ribose 1-diphosphate (R00190, EC 2.4.2.7). Catalysed by adenine phosphoribosyltransferase: PP2015_2031.
- dGTP => Deoxyguanosine. dGTP + H2O <=> Deoxyguanosine + Triphosphate (R01856, EC 3.1.5.1). Catalysed by dGTPase: PP2015_1821.
- dGMP => Deoxyguanosine. dGMP + H2O <=> Deoxyguanosine + Orthophosphate (R01968, EC 3.1.3.5). Catalysed by 5'/3'-nucleotidase: PP2015_2878; 5'-nucleotidase / UDP-sugar diphosphatase: PP2015_4135.
- Deoxyguanosine <=> Guanine. Deoxyguanosine + Orthophosphate <=> Guanine + 2-Deoxy-D-ribose 1-phosphate (R01969, EC 2.4.2.1). Catalysed by purine-nucleoside phosphorylase: PP2015_3929.
- dGMP <=> dGDP. ATP + dGMP <=> ADP + dGDP (R02090, EC 2.7.4.8). Catalysed by guanylate kinase: PP2015_2913.
- CMP => Cytosine. CMP + H2O <=> Cytosine + D-Ribose 5-phosphate (R00510, EC 3.2.2.10). Catalysed by pyrimidine/purine-5'-nucleotide nucleosidase: PP2015_4184.
- Uracil => UMP. UMP + Diphosphate <=> Uracil + 5-Phospho-alpha-D-ribose 1-diphosphate (R00966, EC 2.4.2.9). Catalysed by uracil phosphoribosyltransferase: PP2015_611.
- UMP => Uridine. UMP + H2O <=> Uridine + Orthophosphate (R00963, EC 3.1.3.5, 3.1.3.-). Catalysed by 5'/3'-nucleotidase: PP2015_2878; pyrimidine 5'-nucleotidase: PP2015_387; 5'-nucleotidase / UDP-sugar diphosphatase: PP2015_4135.
- Uridine => UMP. ATP + Uridine <=> ADP + UMP (R00964, EC 2.7.1.48). Catalysed by uridine kinase: PP2015_3927.
- UMP => Uracil. UMP + H2O <=> Uracil + D-Ribose 5-phosphate (R12955, EC 3.2.2.10). Catalysed by pyrimidine/purine-5'-nucleotide nucleosidase: PP2015_4184.
- Uridine => UMP. GTP + Uridine <=> GDP + UMP (R00968, EC 2.7.1.48). Catalysed by uridine kinase: PP2015_3927.
- Uridine <=> Uracil. Uridine + Orthophosphate <=> Uracil + alpha-D-Ribose 1-phosphate (R01876, EC 2.4.2.3). Catalysed by uridine phosphorylase: PP2015_4121.
- CMP => Cytidine. CMP + H2O <=> Cytidine + Orthophosphate (R00511, EC 3.1.3.5, 3.1.3.-). Catalysed by 5'/3'-nucleotidase: PP2015_2878; pyrimidine 5'-nucleotidase: PP2015_387; 5'-nucleotidase / UDP-sugar diphosphatase: PP2015_4135.
- Cytidine => CMP. ATP + Cytidine <=> ADP + CMP (R00513, EC 2.7.1.48). Catalysed by uridine kinase: PP2015_3927.
- CMP <=> CDP. ATP + CMP <=> ADP + CDP (R00512, EC 2.7.4.25). Catalysed by CMP/dCMP kinase: PP2015_1534.
- Cytidine => CMP. GTP + Cytidine <=> GDP + CMP (R00517, EC 2.7.1.48). Catalysed by uridine kinase: PP2015_3927.
- Cytidine => Uridine. Cytidine + H2O <=> Uridine + Ammonia (R01878, EC 3.5.4.5). Catalysed by cytidine deaminase: PP2015_4120.
- dUMP => dUDP. ATP + dUMP <=> ADP + dUDP (R02098, EC 2.7.4.9). Catalysed by dTMP kinase: PP2015_1968.
- dUMP => Deoxyuridine. dUMP + H2O <=> Deoxyuridine + Orthophosphate (R02102, EC 3.1.3.5, 3.1.3.-). Catalysed by 5'/3'-nucleotidase: PP2015_2878; pyrimidine 5'-nucleotidase: PP2015_387; 5'-nucleotidase / UDP-sugar diphosphatase: PP2015_4135.
- Deoxyuridine => dUMP. ATP + Deoxyuridine <=> ADP + dUMP (R02099, EC 2.7.1.21). Catalysed by thymidine kinase: PP2015_4089.
- dCMP => Deoxycytidine. dCMP + H2O <=> Deoxycytidine + Orthophosphate (R01664, EC 3.1.3.5, 3.1.3.-). Catalysed by 5'/3'-nucleotidase: PP2015_2878; pyrimidine 5'-nucleotidase: PP2015_387; 5'-nucleotidase / UDP-sugar diphosphatase: PP2015_4135.
- dCMP <=> dCDP. ATP + dCMP <=> ADP + dCDP (R01665, EC 2.7.4.25). Catalysed by CMP/dCMP kinase: PP2015_1534.
- Deoxycytidine => Deoxyuridine. Deoxycytidine + H2O <=> Deoxyuridine + Ammonia (R02485, EC 3.5.4.5). Catalysed by cytidine deaminase: PP2015_4120.
- dCTP => dUTP. dCTP + H2O <=> dUTP + Ammonia (R02325, EC 3.5.4.13). Catalysed by dCTP deaminase: PP2015_1284.
- dTMP => Thymidine. dTMP + H2O <=> Thymidine + Orthophosphate (R01569, EC 3.1.3.5, 3.1.3.-). Catalysed by 5'/3'-nucleotidase: PP2015_2878; pyrimidine 5'-nucleotidase: PP2015_387; 5'-nucleotidase / UDP-sugar diphosphatase: PP2015_4135.
- Thymidine => dTMP. ATP + Thymidine <=> ADP + dTMP (R01567, EC 2.7.1.21). Catalysed by thymidine kinase: PP2015_4089.
- dTMP => Thymine. dTMP + H2O <=> Thymine + 2-Deoxy-D-ribose 1-phosphate (R12956, EC 3.2.2.10). Catalysed by pyrimidine/purine-5'-nucleotide nucleosidase: PP2015_4184.
- dTTP => dTMP. dTTP + H2O <=> dTMP + Diphosphate (R11323, EC 3.6.1.9, 3.6.1.-). Catalysed by nucleoside triphosphate diphosphatase: PP2015_2115; nucleoside triphosphate pyrophosphatase: PP2015_227.
- Inosine <=> IMP. ATP + Inosine <=> ADP + IMP (R01131, EC 2.7.1.73). Catalysed by inosine kinase: PP2015_756.
- Adenosine <=> Adenine. Adenosine + Orthophosphate <=> Adenine + alpha-D-Ribose 1-phosphate (R01561, EC 2.4.2.1). Catalysed by purine-nucleoside phosphorylase: PP2015_3929; purine-nucleoside/S-methyl-5'-thioadenosine phosphorylase / adenosine deaminase: PP2015_869.
- Xanthosine 5'-phosphate => Xanthosine. Xanthosine 5'-phosphate + H2O <=> Xanthosine + Orthophosphate (R02719, EC 3.1.3.5). Catalysed by 5'/3'-nucleotidase: PP2015_2878; 5'-nucleotidase / UDP-sugar diphosphatase: PP2015_4135.
- Xanthosine <=> Xanthine. Xanthosine + Orthophosphate <=> Xanthine + alpha-D-Ribose 1-phosphate (R02297, EC 2.4.2.1). Catalysed by purine-nucleoside phosphorylase: PP2015_3929.
- ATP => AMP. ATP + H2O <=> AMP + Diphosphate (R00087, EC 3.6.1.9). Catalysed by nucleoside triphosphate diphosphatase: PP2015_2115.
- GTP => GMP. GTP + H2O <=> GMP + Diphosphate (R00426, EC 3.6.1.9). Catalysed by nucleoside triphosphate diphosphatase: PP2015_2115.
- UTP => UMP. UTP + H2O <=> UMP + Diphosphate (R00662, EC 3.6.1.9, 3.6.1.-). Catalysed by nucleoside triphosphate diphosphatase: PP2015_2115; nucleoside triphosphate pyrophosphatase: PP2015_227; UTP pyrophosphatase: PP2015_1375.
- CTP => CMP. CTP + H2O <=> CMP + Diphosphate (R00515, EC 3.6.1.9, 3.6.1.-). Catalysed by nucleoside triphosphate diphosphatase: PP2015_2115; nucleoside triphosphate pyrophosphatase: PP2015_227.
- Guanosine <=> GMP. ATP + Guanosine <=> ADP + GMP (R01228, EC 2.7.1.73). Catalysed by inosine kinase: PP2015_756.
- XTP => Xanthosine 5'-phosphate. XTP + H2O <=> Xanthosine 5'-phosphate + Diphosphate (R02720, EC 3.6.1.66). Catalysed by XTP/dITP diphosphohydrolase: PP2015_2465.
- dIDP <=> dITP. ATP + dIDP <=> ADP + dITP (R03530, EC 2.7.4.6). Catalysed by nucleoside-diphosphate kinase: PP2015_504.
- dITP => 2'-Deoxyinosine 5'-phosphate. dITP + H2O <=> 2'-Deoxyinosine 5'-phosphate + Diphosphate (R03531, EC 3.6.1.66). Catalysed by XTP/dITP diphosphohydrolase: PP2015_2465.
- 2'-Deoxyinosine 5'-phosphate => Deoxyinosine. 2'-Deoxyinosine 5'-phosphate + H2O <=> Deoxyinosine + Orthophosphate (R12958, EC 3.1.3.5). Catalysed by 5'/3'-nucleotidase: PP2015_2878; 5'-nucleotidase / UDP-sugar diphosphatase: PP2015_4135.
- Deoxyinosine <=> Hypoxanthine. Deoxyinosine + Orthophosphate <=> Hypoxanthine + 2-Deoxy-D-ribose 1-phosphate (R02748, EC 2.4.2.1). Catalysed by purine-nucleoside phosphorylase: PP2015_3929.
- XTP => XDP. XTP + H2O <=> XDP + Orthophosphate (R12589, EC 3.6.1.73). Catalysed by inosine/xanthosine triphosphatase: PP2015_388.
- ITP => IDP. ITP + H2O <=> IDP + Orthophosphate (R00719, EC 3.6.1.73). Catalysed by inosine/xanthosine triphosphatase: PP2015_388.
- IDP <=> ITP. ATP + IDP <=> ADP + ITP (R00722, EC 2.7.4.6). Catalysed by nucleoside-diphosphate kinase: PP2015_504.
- dAMP <=> dADP. ATP + dAMP <=> ADP + dADP (R01547, EC 2.7.4.3). Catalysed by adenylate kinase: PP2015_1931.
- dAMP => Deoxyadenosine. dAMP + H2O <=> Deoxyadenosine + Orthophosphate (R02088, EC 3.1.3.5). Catalysed by 5'/3'-nucleotidase: PP2015_2878; 5'-nucleotidase / UDP-sugar diphosphatase: PP2015_4135.
- Deoxyadenosine => Deoxyinosine. Deoxyadenosine + H2O <=> Deoxyinosine + Ammonia (R02556, EC 3.5.4.4). Catalysed by adenosine deaminase: PP2015_61.
- Deoxyadenosine <=> Adenine. Deoxyadenosine + Orthophosphate <=> Adenine + 2-Deoxy-D-ribose 1-phosphate (R02557, EC 2.4.2.1). Catalysed by purine-nucleoside phosphorylase: PP2015_3929.

[Modules complete in this genome]
- Adenine ribonucleotide biosynthesis, IMP => ADP,ATP (M00049)
- Guanine ribonucleotide biosynthesis, IMP => GDP,GTP (M00050)
- Pyrimidine ribonucleotide biosynthesis, UMP => UDP/UTP,CDP/CTP (M00052)
- Deoxyribonucleotide biosynthesis, ADP/GDP/CDP/UDP => dATP/dGTP/dCTP/dUTP (M00053)
